Model Exported from COBRA Toolbox (emilpaulitz/PCM): Lightreactions (part 18 of 60)
Organism: an organism or community that the file does not name
1530 reactions and 107 genes.

558. photosystem II, EC 1.10.3.9
   2 H2O, water [chloroplast] + 4 H+, proton [chloroplast] + 4 Photon [chloroplast] + 2 Plastoquinone-9 [chloroplast] + 0.00851752 prot_G00277 [chloroplast] + 0.00847227 prot_G00279 [chloroplast] + 0.0043989 prot_G00287 [chloroplast] + 0.00585607 prot_G00307 [chloroplast] + 0.00411388 prot_G00566 [chloroplast] + 0.00354605 prot_G00567 [chloroplast] + 0.0105903 prot_G00714 [chloroplast] + 0.00334461 prot_G00915 [chloroplast] + 0.00747528 prot_G01159 [chloroplast] + 0.0170967 prot_G01597 [chloroplast] + 0.00340117 prot_G01626 [chloroplast] + 0.0118793 prot_G01641 [chloroplast] + 0.00884852 prot_G01678 [chloroplast] + 0.0266649 prot_G01705 [chloroplast] + 0.00342562 prot_P56779 [chloroplast] + 0.00150243 prot_P56781 [chloroplast] + 0.0025454 prot_P56782 [chloroplast] + 0.00239724 prot_P56790 [chloroplast] + 0.00163125 prot_P60129 [chloroplast] + 0.00139477 prot_P61839 [chloroplast] + 0.00161446 prot_P62095 [chloroplast] + 0.00152104 prot_P62100 [chloroplast] + 0.00138054 prot_P62109 [chloroplast] + 0.00172321 prot_P62113 [chloroplast] -> O2, oxygen [chloroplast] + 4 H+, proton [thylakoidLumen] + 2 Plastoquinol-9 [chloroplast]
   Genes: ATTaz_0_CG10050 and ATTaz_0_CG10250 and ATTaz_0_CG10360 and ATTaz_0_CG10560 and ATTaz_0_CG10710 and ATTaz_0_1G15460 and ATTaz_0_1G42060 and ATTaz_0_1G59500 and ATTaz_0_1G70150 and ATTaz_0_2G13910 and ATTaz_0_2G29660 and ATTaz_0_3G30370 and ATTaz_0_3G46400 and ATTaz_0_4G14310 and AtCg00070 and AtCg00080 and AtCg00220 and AtCg00300 and AtCg00550 and AtCg00560 and AtCg00570 and AtCg00580 and AtCg00690 and AtCg00700

559. photosystem II, EC 1.10.3.9
   2 H2O, water [chloroplast] + 4 H+, proton [chloroplast] + 4 Photon [chloroplast] + 2 Plastoquinone-9 [chloroplast] + 0.00851752 prot_G00277 [chloroplast] + 0.00847227 prot_G00279 [chloroplast] + 0.0043989 prot_G00287 [chloroplast] + 0.00585607 prot_G00307 [chloroplast] + 0.00411388 prot_G00566 [chloroplast] + 0.00354605 prot_G00567 [chloroplast] + 0.0105903 prot_G00714 [chloroplast] + 0.00334461 prot_G00915 [chloroplast] + 0.00747528 prot_G01159 [chloroplast] + 0.0170967 prot_G01597 [chloroplast] + 0.00340117 prot_G01624 [chloroplast] + 0.0118793 prot_G01703 [chloroplast] + 0.0266649 prot_G01705 [chloroplast] + 0.0114665 prot_G01724 [chloroplast] + 0.00342562 prot_P56779 [chloroplast] + 0.00150243 prot_P56781 [chloroplast] + 0.0025454 prot_P56782 [chloroplast] + 0.00239724 prot_P56790 [chloroplast] + 0.00163125 prot_P60129 [chloroplast] + 0.00139477 prot_P61839 [chloroplast] + 0.00161446 prot_P62095 [chloroplast] + 0.00152104 prot_P62100 [chloroplast] + 0.00138054 prot_P62109 [chloroplast] + 0.00172321 prot_P62113 [chloroplast] -> O2, oxygen [chloroplast] + 4 H+, proton [thylakoidLumen] + 2 Plastoquinol-9 [chloroplast]
   Genes: ATTaz_0_CG10110 and ATTaz_0_CG10310 and ATTaz_0_CG10360 and ATTaz_0_CG10560 and ATTaz_0_CG10570 and ATTaz_0_1G15460 and ATTaz_0_1G42060 and ATTaz_0_1G59500 and ATTaz_0_1G70150 and ATTaz_0_2G13910 and ATTaz_0_2G29660 and ATTaz_0_3G30370 and ATTaz_0_3G46400 and ATTaz_0_4G14310 and AtCg00070 and AtCg00080 and AtCg00220 and AtCg00300 and AtCg00550 and AtCg00560 and AtCg00570 and AtCg00580 and AtCg00690 and AtCg00700

560. photosystem II, EC 1.10.3.9
   2 H2O, water [chloroplast] + 4 H+, proton [chloroplast] + 4 Photon [chloroplast] + 2 Plastoquinone-9 [chloroplast] + 0.00851752 prot_G00277 [chloroplast] + 0.00847227 prot_G00279 [chloroplast] + 0.0043989 prot_G00287 [chloroplast] + 0.00585607 prot_G00307 [chloroplast] + 0.00411388 prot_G00566 [chloroplast] + 0.00354605 prot_G00567 [chloroplast] + 0.0105903 prot_G00714 [chloroplast] + 0.00334461 prot_G00915 [chloroplast] + 0.00747528 prot_G01159 [chloroplast] + 0.0170967 prot_G01597 [chloroplast] + 0.00340117 prot_G01624 [chloroplast] + 0.00884852 prot_G01678 [chloroplast] + 0.0118793 prot_G01703 [chloroplast] + 0.0266649 prot_G01705 [chloroplast] + 0.00342562 prot_P56779 [chloroplast] + 0.00150243 prot_P56781 [chloroplast] + 0.0025454 prot_P56782 [chloroplast] + 0.00239724 prot_P56790 [chloroplast] + 0.00163125 prot_P60129 [chloroplast] + 0.00139477 prot_P61839 [chloroplast] + 0.00161446 prot_P62095 [chloroplast] + 0.00152104 prot_P62100 [chloroplast] + 0.00138054 prot_P62109 [chloroplast] + 0.00172321 prot_P62113 [chloroplast] -> O2, oxygen [chloroplast] + 4 H+, proton [thylakoidLumen] + 2 Plastoquinol-9 [chloroplast]
   Genes: ATTaz_0_CG10110 and ATTaz_0_CG10250 and ATTaz_0_CG10360 and ATTaz_0_CG10560 and ATTaz_0_CG10570 and ATTaz_0_1G15460 and ATTaz_0_1G42060 and ATTaz_0_1G59500 and ATTaz_0_1G70150 and ATTaz_0_2G13910 and ATTaz_0_2G29660 and ATTaz_0_3G30370 and ATTaz_0_3G46400 and ATTaz_0_4G14310 and AtCg00070 and AtCg00080 and AtCg00220 and AtCg00300 and AtCg00550 and AtCg00560 and AtCg00570 and AtCg00580 and AtCg00690 and AtCg00700

561. photosystem II, EC 1.10.3.9
   2 H2O, water [chloroplast] + 4 H+, proton [chloroplast] + 4 Photon [chloroplast] + 2 Plastoquinone-9 [chloroplast] + 0.00851752 prot_G00277 [chloroplast] + 0.00847227 prot_G00279 [chloroplast] + 0.0043989 prot_G00287 [chloroplast] + 0.00585607 prot_G00307 [chloroplast] + 0.00411388 prot_G00566 [chloroplast] + 0.00354605 prot_G00567 [chloroplast] + 0.0105903 prot_G00714 [chloroplast] + 0.00334461 prot_G00915 [chloroplast] + 0.00747528 prot_G01159 [chloroplast] + 0.0170967 prot_G01597 [chloroplast] + 0.00340117 prot_G01624 [chloroplast] + 0.0118793 prot_G01641 [chloroplast] + 0.0266649 prot_G01705 [chloroplast] + 0.0114665 prot_G01724 [chloroplast] + 0.00342562 prot_P56779 [chloroplast] + 0.00150243 prot_P56781 [chloroplast] + 0.0025454 prot_P56782 [chloroplast] + 0.00239724 prot_P56790 [chloroplast] + 0.00163125 prot_P60129 [chloroplast] + 0.00139477 prot_P61839 [chloroplast] + 0.00161446 prot_P62095 [chloroplast] + 0.00152104 prot_P62100 [chloroplast] + 0.00138054 prot_P62109 [chloroplast] + 0.00172321 prot_P62113 [chloroplast] -> O2, oxygen [chloroplast] + 4 H+, proton [thylakoidLumen] + 2 Plastoquinol-9 [chloroplast]
   Genes: ATTaz_0_CG10050 and ATTaz_0_CG10310 and ATTaz_0_CG10360 and ATTaz_0_CG10560 and ATTaz_0_CG10570 and ATTaz_0_1G15460 and ATTaz_0_1G42060 and ATTaz_0_1G59500 and ATTaz_0_1G70150 and ATTaz_0_2G13910 and ATTaz_0_2G29660 and ATTaz_0_3G30370 and ATTaz_0_3G46400 and ATTaz_0_4G14310 and AtCg00070 and AtCg00080 and AtCg00220 and AtCg00300 and AtCg00550 and AtCg00560 and AtCg00570 and AtCg00580 and AtCg00690 and AtCg00700

562. photosystem II, EC 1.10.3.9
   2 H2O, water [chloroplast] + 4 H+, proton [chloroplast] + 4 Photon [chloroplast] + 2 Plastoquinone-9 [chloroplast] + 0.00851752 prot_G00277 [chloroplast] + 0.00847227 prot_G00279 [chloroplast] + 0.0043989 prot_G00287 [chloroplast] + 0.00585607 prot_G00307 [chloroplast] + 0.00411388 prot_G00566 [chloroplast] + 0.00354605 prot_G00567 [chloroplast] + 0.0105903 prot_G00714 [chloroplast] + 0.00334461 prot_G00915 [chloroplast] + 0.00747528 prot_G01159 [chloroplast] + 0.0170967 prot_G01597 [chloroplast] + 0.00340117 prot_G01624 [chloroplast] + 0.0118793 prot_G01641 [chloroplast] + 0.00884852 prot_G01678 [chloroplast] + 0.0266649 prot_G01705 [chloroplast] + 0.00342562 prot_P56779 [chloroplast] + 0.00150243 prot_P56781 [chloroplast] + 0.0025454 prot_P56782 [chloroplast] + 0.00239724 prot_P56790 [chloroplast] + 0.00163125 prot_P60129 [chloroplast] + 0.00139477 prot_P61839 [chloroplast] + 0.00161446 prot_P62095 [chloroplast] + 0.00152104 prot_P62100 [chloroplast] + 0.00138054 prot_P62109 [chloroplast] + 0.00172321 prot_P62113 [chloroplast] -> O2, oxygen [chloroplast] + 4 H+, proton [thylakoidLumen] + 2 Plastoquinol-9 [chloroplast]
   Genes: ATTaz_0_CG10050 and ATTaz_0_CG10250 and ATTaz_0_CG10360 and ATTaz_0_CG10560 and ATTaz_0_CG10570 and ATTaz_0_1G15460 and ATTaz_0_1G42060 and ATTaz_0_1G59500 and ATTaz_0_1G70150 and ATTaz_0_2G13910 and ATTaz_0_2G29660 and ATTaz_0_3G30370 and ATTaz_0_3G46400 and ATTaz_0_4G14310 and AtCg00070 and AtCg00080 and AtCg00220 and AtCg00300 and AtCg00550 and AtCg00560 and AtCg00570 and AtCg00580 and AtCg00690 and AtCg00700

563. photosystem II, EC 1.10.3.9
   2 H2O, water [chloroplast] + 4 H+, proton [chloroplast] + 4 Photon [chloroplast] + 2 Plastoquinone-9 [chloroplast] + 0.00847227 prot_G00279 [chloroplast] + 0.0043989 prot_G00287 [chloroplast] + 0.00585607 prot_G00307 [chloroplast] + 0.00411388 prot_G00566 [chloroplast] + 0.00354605 prot_G00567 [chloroplast] + 0.00863284 prot_G00585 [chloroplast] + 0.00334461 prot_G00915 [chloroplast] + 0.00721216 prot_G01119 [chloroplast] + 0.0106272 prot_G01304 [chloroplast] + 0.0170967 prot_G01597 [chloroplast] + 0.0118793 prot_G01641 [chloroplast] + 0.00884852 prot_G01678 [chloroplast] + 0.00340117 prot_G01683 [chloroplast] + 0.0266649 prot_G01705 [chloroplast] + 0.00342562 prot_P56779 [chloroplast] + 0.00150243 prot_P56781 [chloroplast] + 0.0025454 prot_P56782 [chloroplast] + 0.00239724 prot_P56790 [chloroplast] + 0.00163125 prot_P60129 [chloroplast] + 0.00139477 prot_P61839 [chloroplast] + 0.00161446 prot_P62095 [chloroplast] + 0.00152104 prot_P62100 [chloroplast] + 0.00138054 prot_P62109 [chloroplast] + 0.00172321 prot_P62113 [chloroplast] -> O2, oxygen [chloroplast] + 4 H+, proton [thylakoidLumen] + 2 Plastoquinol-9 [chloroplast]
   Genes: ATTaz_0_CG10050 and ATTaz_0_CG10250 and ATTaz_0_CG10360 and ATTaz_0_CG10560 and ATTaz_0_CG11000 and ATTaz_0_1G42060 and ATTaz_0_1G59500 and ATTaz_0_1G70150 and ATTaz_0_2G13910 and ATTaz_0_2G29660 and ATTaz_0_2G29860 and ATTaz_0_3G30370 and ATTaz_0_4G28460 and ATTaz_0_5G64940 and AtCg00070 and AtCg00080 and AtCg00220 and AtCg00300 and AtCg00550 and AtCg00560 and AtCg00570 and AtCg00580 and AtCg00690 and AtCg00700

564. photosystem II, EC 1.10.3.9
   2 H2O, water [chloroplast] + 4 H+, proton [chloroplast] + 4 Photon [chloroplast] + 2 Plastoquinone-9 [chloroplast] + 0.00847227 prot_G00279 [chloroplast] + 0.0043989 prot_G00287 [chloroplast] + 0.00585607 prot_G00307 [chloroplast] + 0.00411388 prot_G00566 [chloroplast] + 0.00354605 prot_G00567 [chloroplast] + 0.00863284 prot_G00585 [chloroplast] + 0.00334461 prot_G00915 [chloroplast] + 0.00721216 prot_G01119 [chloroplast] + 0.0106272 prot_G01304 [chloroplast] + 0.00340117 prot_G01583 [chloroplast] + 0.0118793 prot_G01643 [chloroplast] + 0.0266649 prot_G01705 [chloroplast] + 0.0170967 prot_G01706 [chloroplast] + 0.0114665 prot_G01724 [chloroplast] + 0.00342562 prot_P56779 [chloroplast] + 0.00150243 prot_P56781 [chloroplast] + 0.0025454 prot_P56782 [chloroplast] + 0.00239724 prot_P56790 [chloroplast] + 0.00163125 prot_P60129 [chloroplast] + 0.00139477 prot_P61839 [chloroplast] + 0.00161446 prot_P62095 [chloroplast] + 0.00152104 prot_P62100 [chloroplast] + 0.00138054 prot_P62109 [chloroplast] + 0.00172321 prot_P62113 [chloroplast] -> O2, oxygen [chloroplast] + 4 H+, proton [thylakoidLumen] + 2 Plastoquinol-9 [chloroplast]
   Genes: ATTaz_0_CG10310 and ATTaz_0_CG10360 and ATTaz_0_CG10990 and ATTaz_0_CG11080 and ATTaz_0_CG11200 and ATTaz_0_1G42060 and ATTaz_0_1G59500 and ATTaz_0_1G70150 and ATTaz_0_2G13910 and ATTaz_0_2G29660 and ATTaz_0_2G29860 and ATTaz_0_3G30370 and ATTaz_0_4G28460 and ATTaz_0_5G64940 and AtCg00070 and AtCg00080 and AtCg00220 and AtCg00300 and AtCg00550 and AtCg00560 and AtCg00570 and AtCg00580 and AtCg00690 and AtCg00700

565. photosystem II, EC 1.10.3.9
   2 H2O, water [chloroplast] + 4 H+, proton [chloroplast] + 4 Photon [chloroplast] + 2 Plastoquinone-9 [chloroplast] + 0.00847227 prot_G00279 [chloroplast] + 0.0043989 prot_G00287 [chloroplast] + 0.00585607 prot_G00307 [chloroplast] + 0.00411388 prot_G00566 [chloroplast] + 0.00354605 prot_G00567 [chloroplast] + 0.00863284 prot_G00585 [chloroplast] + 0.00334461 prot_G00915 [chloroplast] + 0.00721216 prot_G01119 [chloroplast] + 0.0106272 prot_G01304 [chloroplast] + 0.0170967 prot_G01589 [chloroplast] + 0.00340117 prot_G01626 [chloroplast] + 0.011025 prot_G01648 [chloroplast] + 0.00884852 prot_G01678 [chloroplast] + 0.0266649 prot_G01705 [chloroplast] + 0.00342562 prot_P56779 [chloroplast] + 0.00150243 prot_P56781 [chloroplast] + 0.0025454 prot_P56782 [chloroplast] + 0.00239724 prot_P56790 [chloroplast] + 0.00163125 prot_P60129 [chloroplast] + 0.00139477 prot_P61839 [chloroplast] + 0.00161446 prot_P62095 [chloroplast] + 0.00152104 prot_P62100 [chloroplast] + 0.00138054 prot_P62109 [chloroplast] + 0.00172321 prot_P62113 [chloroplast] -> O2, oxygen [chloroplast] + 4 H+, proton [thylakoidLumen] + 2 Plastoquinol-9 [chloroplast]
   Genes: ATTaz_0_CG10190 and ATTaz_0_CG10250 and ATTaz_0_CG10360 and ATTaz_0_CG10700 and ATTaz_0_CG10710 and ATTaz_0_1G42060 and ATTaz_0_1G59500 and ATTaz_0_1G70150 and ATTaz_0_2G13910 and ATTaz_0_2G29660 and ATTaz_0_2G29860 and ATTaz_0_3G30370 and ATTaz_0_4G28460 and ATTaz_0_5G64940 and AtCg00070 and AtCg00080 and AtCg00220 and AtCg00300 and AtCg00550 and AtCg00560 and AtCg00570 and AtCg00580 and AtCg00690 and AtCg00700

566. photosystem II, EC 1.10.3.9
   2 H2O, water [chloroplast] + 4 H+, proton [chloroplast] + 4 Photon [chloroplast] + 2 Plastoquinone-9 [chloroplast] + 0.00847227 prot_G00279 [chloroplast] + 0.0043989 prot_G00287 [chloroplast] + 0.00585607 prot_G00307 [chloroplast] + 0.00411388 prot_G00566 [chloroplast] + 0.00354605 prot_G00567 [chloroplast] + 0.00863284 prot_G00585 [chloroplast] + 0.00334461 prot_G00915 [chloroplast] + 0.00721216 prot_G01119 [chloroplast] + 0.0106272 prot_G01304 [chloroplast] + 0.00340117 prot_G01626 [chloroplast] + 0.0118793 prot_G01643 [chloroplast] + 0.0266649 prot_G01705 [chloroplast] + 0.0170967 prot_G01706 [chloroplast] + 0.0114665 prot_G01724 [chloroplast] + 0.00342562 prot_P56779 [chloroplast] + 0.00150243 prot_P56781 [chloroplast] + 0.0025454 prot_P56782 [chloroplast] + 0.00239724 prot_P56790 [chloroplast] + 0.00163125 prot_P60129 [chloroplast] + 0.00139477 prot_P61839 [chloroplast] + 0.00161446 prot_P62095 [chloroplast] + 0.00152104 prot_P62100 [chloroplast] + 0.00138054 prot_P62109 [chloroplast] + 0.00172321 prot_P62113 [chloroplast] -> O2, oxygen [chloroplast] + 4 H+, proton [thylakoidLumen] + 2 Plastoquinol-9 [chloroplast]
   Genes: ATTaz_0_CG10310 and ATTaz_0_CG10360 and ATTaz_0_CG10710 and ATTaz_0_CG10990 and ATTaz_0_CG11200 and ATTaz_0_1G42060 and ATTaz_0_1G59500 and ATTaz_0_1G70150 and ATTaz_0_2G13910 and ATTaz_0_2G29660 and ATTaz_0_2G29860 and ATTaz_0_3G30370 and ATTaz_0_4G28460 and ATTaz_0_5G64940 and AtCg00070 and AtCg00080 and AtCg00220 and AtCg00300 and AtCg00550 and AtCg00560 and AtCg00570 and AtCg00580 and AtCg00690 and AtCg00700

567. photosystem II, EC 1.10.3.9
   2 H2O, water [chloroplast] + 4 H+, proton [chloroplast] + 4 Photon [chloroplast] + 2 Plastoquinone-9 [chloroplast] + 0.00847227 prot_G00279 [chloroplast] + 0.0043989 prot_G00287 [chloroplast] + 0.00585607 prot_G00307 [chloroplast] + 0.00411388 prot_G00566 [chloroplast] + 0.00354605 prot_G00567 [chloroplast] + 0.00863284 prot_G00585 [chloroplast] + 0.00334461 prot_G00915 [chloroplast] + 0.00721216 prot_G01119 [chloroplast] + 0.0106272 prot_G01304 [chloroplast] + 0.0170967 prot_G01604 [chloroplast] + 0.00340117 prot_G01624 [chloroplast] + 0.0118793 prot_G01703 [chloroplast] + 0.0266649 prot_G01705 [chloroplast] + 0.0114665 prot_G01724 [chloroplast] + 0.00342562 prot_P56779 [chloroplast] + 0.00150243 prot_P56781 [chloroplast] + 0.0025454 prot_P56782 [chloroplast] + 0.00239724 prot_P56790 [chloroplast] + 0.00163125 prot_P60129 [chloroplast] + 0.00139477 prot_P61839 [chloroplast] + 0.00161446 prot_P62095 [chloroplast] + 0.00152104 prot_P62100 [chloroplast] + 0.00138054 prot_P62109 [chloroplast] + 0.00172321 prot_P62113 [chloroplast] -> O2, oxygen [chloroplast] + 4 H+, proton [thylakoidLumen] + 2 Plastoquinol-9 [chloroplast]
   Genes: ATTaz_0_CG10110 and ATTaz_0_CG10310 and ATTaz_0_CG10360 and ATTaz_0_CG10570 and ATTaz_0_CG10850 and ATTaz_0_1G42060 and ATTaz_0_1G59500 and ATTaz_0_1G70150 and ATTaz_0_2G13910 and ATTaz_0_2G29660 and ATTaz_0_2G29860 and ATTaz_0_3G30370 and ATTaz_0_4G28460 and ATTaz_0_5G64940 and AtCg00070 and AtCg00080 and AtCg00220 and AtCg00300 and AtCg00550 and AtCg00560 and AtCg00570 and AtCg00580 and AtCg00690 and AtCg00700

568. photosystem II, EC 1.10.3.9
   2 H2O, water [chloroplast] + 4 H+, proton [chloroplast] + 4 Photon [chloroplast] + 2 Plastoquinone-9 [chloroplast] + 0.00847227 prot_G00279 [chloroplast] + 0.0043989 prot_G00287 [chloroplast] + 0.00585607 prot_G00307 [chloroplast] + 0.00411388 prot_G00566 [chloroplast] + 0.00354605 prot_G00567 [chloroplast] + 0.00863284 prot_G00585 [chloroplast] + 0.00334461 prot_G00915 [chloroplast] + 0.00721216 prot_G01119 [chloroplast] + 0.0106272 prot_G01304 [chloroplast] + 0.0170967 prot_G01597 [chloroplast] + 0.00340117 prot_G01676 [chloroplast] + 0.0118793 prot_G01703 [chloroplast] + 0.0266649 prot_G01705 [chloroplast] + 0.0114665 prot_G01724 [chloroplast] + 0.00342562 prot_P56779 [chloroplast] + 0.00150243 prot_P56781 [chloroplast] + 0.0025454 prot_P56782 [chloroplast] + 0.00239724 prot_P56790 [chloroplast] + 0.00163125 prot_P60129 [chloroplast] + 0.00139477 prot_P61839 [chloroplast] + 0.00161446 prot_P62095 [chloroplast] + 0.00152104 prot_P62100 [chloroplast] + 0.00138054 prot_P62109 [chloroplast] + 0.00172321 prot_P62113 [chloroplast] -> O2, oxygen [chloroplast] + 4 H+, proton [thylakoidLumen] + 2 Plastoquinol-9 [chloroplast]
   Genes: ATTaz_0_CG10110 and ATTaz_0_CG10310 and ATTaz_0_CG10360 and ATTaz_0_CG10560 and ATTaz_0_CG10860 and ATTaz_0_1G42060 and ATTaz_0_1G59500 and ATTaz_0_1G70150 and ATTaz_0_2G13910 and ATTaz_0_2G29660 and ATTaz_0_2G29860 and ATTaz_0_3G30370 and ATTaz_0_4G28460 and ATTaz_0_5G64940 and AtCg00070 and AtCg00080 and AtCg00220 and AtCg00300 and AtCg00550 and AtCg00560 and AtCg00570 and AtCg00580 and AtCg00690 and AtCg00700

569. photosystem II, EC 1.10.3.9
   2 H2O, water [chloroplast] + 4 H+, proton [chloroplast] + 4 Photon [chloroplast] + 2 Plastoquinone-9 [chloroplast] + 0.00847227 prot_G00279 [chloroplast] + 0.0043989 prot_G00287 [chloroplast] + 0.00585607 prot_G00307 [chloroplast] + 0.00411388 prot_G00566 [chloroplast] + 0.00354605 prot_G00567 [chloroplast] + 0.00863284 prot_G00585 [chloroplast] + 0.00334461 prot_G00915 [chloroplast] + 0.00721216 prot_G01119 [chloroplast] + 0.0106272 prot_G01304 [chloroplast] + 0.0170967 prot_G01589 [chloroplast] + 0.00340117 prot_G01626 [chloroplast] + 0.0118793 prot_G01703 [chloroplast] + 0.0266649 prot_G01705 [chloroplast] + 0.0114665 prot_G01724 [chloroplast] + 0.00342562 prot_P56779 [chloroplast] + 0.00150243 prot_P56781 [chloroplast] + 0.0025454 prot_P56782 [chloroplast] + 0.00239724 prot_P56790 [chloroplast] + 0.00163125 prot_P60129 [chloroplast] + 0.00139477 prot_P61839 [chloroplast] + 0.00161446 prot_P62095 [chloroplast] + 0.00152104 prot_P62100 [chloroplast] + 0.00138054 prot_P62109 [chloroplast] + 0.00172321 prot_P62113 [chloroplast] -> O2, oxygen [chloroplast] + 4 H+, proton [thylakoidLumen] + 2 Plastoquinol-9 [chloroplast]
   Genes: ATTaz_0_CG10110 and ATTaz_0_CG10310 and ATTaz_0_CG10360 and ATTaz_0_CG10700 and ATTaz_0_CG10710 and ATTaz_0_1G42060 and ATTaz_0_1G59500 and ATTaz_0_1G70150 and ATTaz_0_2G13910 and ATTaz_0_2G29660 and ATTaz_0_2G29860 and ATTaz_0_3G30370 and ATTaz_0_4G28460 and ATTaz_0_5G64940 and AtCg00070 and AtCg00080 and AtCg00220 and AtCg00300 and AtCg00550 and AtCg00560 and AtCg00570 and AtCg00580 and AtCg00690 and AtCg00700

570. photosystem II, EC 1.10.3.9
   2 H2O, water [chloroplast] + 4 H+, proton [chloroplast] + 4 Photon [chloroplast] + 2 Plastoquinone-9 [chloroplast] + 0.00847227 prot_G00279 [chloroplast] + 0.0043989 prot_G00287 [chloroplast] + 0.00585607 prot_G00307 [chloroplast] + 0.00411388 prot_G00566 [chloroplast] + 0.00354605 prot_G00567 [chloroplast] + 0.00863284 prot_G00585 [chloroplast] + 0.00334461 prot_G00915 [chloroplast] + 0.00721216 prot_G01119 [chloroplast] + 0.0106272 prot_G01304 [chloroplast] + 0.0170967 prot_G01604 [chloroplast] + 0.00340117 prot_G01624 [chloroplast] + 0.00884852 prot_G01678 [chloroplast] + 0.0118793 prot_G01703 [chloroplast] + 0.0266649 prot_G01705 [chloroplast] + 0.00342562 prot_P56779 [chloroplast] + 0.00150243 prot_P56781 [chloroplast] + 0.0025454 prot_P56782 [chloroplast] + 0.00239724 prot_P56790 [chloroplast] + 0.00163125 prot_P60129 [chloroplast] + 0.00139477 prot_P61839 [chloroplast] + 0.00161446 prot_P62095 [chloroplast] + 0.00152104 prot_P62100 [chloroplast] + 0.00138054 prot_P62109 [chloroplast] + 0.00172321 prot_P62113 [chloroplast] -> O2, oxygen [chloroplast] + 4 H+, proton [thylakoidLumen] + 2 Plastoquinol-9 [chloroplast]
   Genes: ATTaz_0_CG10110 and ATTaz_0_CG10250 and ATTaz_0_CG10360 and ATTaz_0_CG10570 and ATTaz_0_CG10850 and ATTaz_0_1G42060 and ATTaz_0_1G59500 and ATTaz_0_1G70150 and ATTaz_0_2G13910 and ATTaz_0_2G29660 and ATTaz_0_2G29860 and ATTaz_0_3G30370 and ATTaz_0_4G28460 and ATTaz_0_5G64940 and AtCg00070 and AtCg00080 and AtCg00220 and AtCg00300 and AtCg00550 and AtCg00560 and AtCg00570 and AtCg00580 and AtCg00690 and AtCg00700

571. photosystem II, EC 1.10.3.9
   2 H2O, water [chloroplast] + 4 H+, proton [chloroplast] + 4 Photon [chloroplast] + 2 Plastoquinone-9 [chloroplast] + 0.00847227 prot_G00279 [chloroplast] + 0.0043989 prot_G00287 [chloroplast] + 0.00585607 prot_G00307 [chloroplast] + 0.00411388 prot_G00566 [chloroplast] + 0.00354605 prot_G00567 [chloroplast] + 0.00863284 prot_G00585 [chloroplast] + 0.00334461 prot_G00915 [chloroplast] + 0.00721216 prot_G01119 [chloroplast] + 0.0106272 prot_G01304 [chloroplast] + 0.0170967 prot_G01597 [chloroplast] + 0.00340117 prot_G01676 [chloroplast] + 0.00884852 prot_G01678 [chloroplast] + 0.0118793 prot_G01703 [chloroplast] + 0.0266649 prot_G01705 [chloroplast] + 0.00342562 prot_P56779 [chloroplast] + 0.00150243 prot_P56781 [chloroplast] + 0.0025454 prot_P56782 [chloroplast] + 0.00239724 prot_P56790 [chloroplast] + 0.00163125 prot_P60129 [chloroplast] + 0.00139477 prot_P61839 [chloroplast] + 0.00161446 prot_P62095 [chloroplast] + 0.00152104 prot_P62100 [chloroplast] + 0.00138054 prot_P62109 [chloroplast] + 0.00172321 prot_P62113 [chloroplast] -> O2, oxygen [chloroplast] + 4 H+, proton [thylakoidLumen] + 2 Plastoquinol-9 [chloroplast]
   Genes: ATTaz_0_CG10110 and ATTaz_0_CG10250 and ATTaz_0_CG10360 and ATTaz_0_CG10560 and ATTaz_0_CG10860 and ATTaz_0_1G42060 and ATTaz_0_1G59500 and ATTaz_0_1G70150 and ATTaz_0_2G13910 and ATTaz_0_2G29660 and ATTaz_0_2G29860 and ATTaz_0_3G30370 and ATTaz_0_4G28460 and ATTaz_0_5G64940 and AtCg00070 and AtCg00080 and AtCg00220 and AtCg00300 and AtCg00550 and AtCg00560 and AtCg00570 and AtCg00580 and AtCg00690 and AtCg00700

572. photosystem II, EC 1.10.3.9
   2 H2O, water [chloroplast] + 4 H+, proton [chloroplast] + 4 Photon [chloroplast] + 2 Plastoquinone-9 [chloroplast] + 0.00847227 prot_G00279 [chloroplast] + 0.0043989 prot_G00287 [chloroplast] + 0.00585607 prot_G00307 [chloroplast] + 0.00411388 prot_G00566 [chloroplast] + 0.00354605 prot_G00567 [chloroplast] + 0.00863284 prot_G00585 [chloroplast] + 0.00334461 prot_G00915 [chloroplast] + 0.00721216 prot_G01119 [chloroplast] + 0.0106272 prot_G01304 [chloroplast] + 0.0170967 prot_G01604 [chloroplast] + 0.00340117 prot_G01624 [chloroplast] + 0.0118793 prot_G01641 [chloroplast] + 0.0266649 prot_G01705 [chloroplast] + 0.0114665 prot_G01724 [chloroplast] + 0.00342562 prot_P56779 [chloroplast] + 0.00150243 prot_P56781 [chloroplast] + 0.0025454 prot_P56782 [chloroplast] + 0.00239724 prot_P56790 [chloroplast] + 0.00163125 prot_P60129 [chloroplast] + 0.00139477 prot_P61839 [chloroplast] + 0.00161446 prot_P62095 [chloroplast] + 0.00152104 prot_P62100 [chloroplast] + 0.00138054 prot_P62109 [chloroplast] + 0.00172321 prot_P62113 [chloroplast] -> O2, oxygen [chloroplast] + 4 H+, proton [thylakoidLumen] + 2 Plastoquinol-9 [chloroplast]
   Genes: ATTaz_0_CG10050 and ATTaz_0_CG10310 and ATTaz_0_CG10360 and ATTaz_0_CG10570 and ATTaz_0_CG10850 and ATTaz_0_1G42060 and ATTaz_0_1G59500 and ATTaz_0_1G70150 and ATTaz_0_2G13910 and ATTaz_0_2G29660 and ATTaz_0_2G29860 and ATTaz_0_3G30370 and ATTaz_0_4G28460 and ATTaz_0_5G64940 and AtCg00070 and AtCg00080 and AtCg00220 and AtCg00300 and AtCg00550 and AtCg00560 and AtCg00570 and AtCg00580 and AtCg00690 and AtCg00700

573. photosystem II, EC 1.10.3.9
   2 H2O, water [chloroplast] + 4 H+, proton [chloroplast] + 4 Photon [chloroplast] + 2 Plastoquinone-9 [chloroplast] + 0.00847227 prot_G00279 [chloroplast] + 0.0043989 prot_G00287 [chloroplast] + 0.00585607 prot_G00307 [chloroplast] + 0.00411388 prot_G00566 [chloroplast] + 0.00354605 prot_G00567 [chloroplast] + 0.00863284 prot_G00585 [chloroplast] + 0.00334461 prot_G00915 [chloroplast] + 0.00721216 prot_G01119 [chloroplast] + 0.0106272 prot_G01304 [chloroplast] + 0.0170967 prot_G01597 [chloroplast] + 0.0118793 prot_G01641 [chloroplast] + 0.00340117 prot_G01676 [chloroplast] + 0.0266649 prot_G01705 [chloroplast] + 0.0114665 prot_G01724 [chloroplast] + 0.00342562 prot_P56779 [chloroplast] + 0.00150243 prot_P56781 [chloroplast] + 0.0025454 prot_P56782 [chloroplast] + 0.00239724 prot_P56790 [chloroplast] + 0.00163125 prot_P60129 [chloroplast] + 0.00139477 prot_P61839 [chloroplast] + 0.00161446 prot_P62095 [chloroplast] + 0.00152104 prot_P62100 [chloroplast] + 0.00138054 prot_P62109 [chloroplast] + 0.00172321 prot_P62113 [chloroplast] -> O2, oxygen [chloroplast] + 4 H+, proton [thylakoidLumen] + 2 Plastoquinol-9 [chloroplast]
   Genes: ATTaz_0_CG10050 and ATTaz_0_CG10310 and ATTaz_0_CG10360 and ATTaz_0_CG10560 and ATTaz_0_CG10860 and ATTaz_0_1G42060 and ATTaz_0_1G59500 and ATTaz_0_1G70150 and ATTaz_0_2G13910 and ATTaz_0_2G29660 and ATTaz_0_2G29860 and ATTaz_0_3G30370 and ATTaz_0_4G28460 and ATTaz_0_5G64940 and AtCg00070 and AtCg00080 and AtCg00220 and AtCg00300 and AtCg00550 and AtCg00560 and AtCg00570 and AtCg00580 and AtCg00690 and AtCg00700

574. photosystem II, EC 1.10.3.9
   2 H2O, water [chloroplast] + 4 H+, proton [chloroplast] + 4 Photon [chloroplast] + 2 Plastoquinone-9 [chloroplast] + 0.00847227 prot_G00279 [chloroplast] + 0.0043989 prot_G00287 [chloroplast] + 0.00585607 prot_G00307 [chloroplast] + 0.00411388 prot_G00566 [chloroplast] + 0.00354605 prot_G00567 [chloroplast] + 0.00863284 prot_G00585 [chloroplast] + 0.00334461 prot_G00915 [chloroplast] + 0.00721216 prot_G01119 [chloroplast] + 0.0106272 prot_G01304 [chloroplast] + 0.0170967 prot_G01589 [chloroplast] + 0.00340117 prot_G01624 [chloroplast] + 0.011025 prot_G01648 [chloroplast] + 0.0266649 prot_G01705 [chloroplast] + 0.0114665 prot_G01724 [chloroplast] + 0.00342562 prot_P56779 [chloroplast] + 0.00150243 prot_P56781 [chloroplast] + 0.0025454 prot_P56782 [chloroplast] + 0.00239724 prot_P56790 [chloroplast] + 0.00163125 prot_P60129 [chloroplast] + 0.00139477 prot_P61839 [chloroplast] + 0.00161446 prot_P62095 [chloroplast] + 0.00152104 prot_P62100 [chloroplast] + 0.00138054 prot_P62109 [chloroplast] + 0.00172321 prot_P62113 [chloroplast] -> O2, oxygen [chloroplast] + 4 H+, proton [thylakoidLumen] + 2 Plastoquinol-9 [chloroplast]
   Genes: ATTaz_0_CG10190 and ATTaz_0_CG10310 and ATTaz_0_CG10360 and ATTaz_0_CG10570 and ATTaz_0_CG10700 and ATTaz_0_1G42060 and ATTaz_0_1G59500 and ATTaz_0_1G70150 and ATTaz_0_2G13910 and ATTaz_0_2G29660 and ATTaz_0_2G29860 and ATTaz_0_3G30370 and ATTaz_0_4G28460 and ATTaz_0_5G64940 and AtCg00070 and AtCg00080 and AtCg00220 and AtCg00300 and AtCg00550 and AtCg00560 and AtCg00570 and AtCg00580 and AtCg00690 and AtCg00700

575. photosystem II, EC 1.10.3.9
   2 H2O, water [chloroplast] + 4 H+, proton [chloroplast] + 4 Photon [chloroplast] + 2 Plastoquinone-9 [chloroplast] + 0.00847227 prot_G00279 [chloroplast] + 0.0043989 prot_G00287 [chloroplast] + 0.00585607 prot_G00307 [chloroplast] + 0.00411388 prot_G00566 [chloroplast] + 0.00354605 prot_G00567 [chloroplast] + 0.00863284 prot_G00585 [chloroplast] + 0.00334461 prot_G00915 [chloroplast] + 0.00721216 prot_G01119 [chloroplast] + 0.0106272 prot_G01304 [chloroplast] + 0.0170967 prot_G01597 [chloroplast] + 0.00340117 prot_G01626 [chloroplast] + 0.011025 prot_G01648 [chloroplast] + 0.0266649 prot_G01705 [chloroplast] + 0.0114665 prot_G01724 [chloroplast] + 0.00342562 prot_P56779 [chloroplast] + 0.00150243 prot_P56781 [chloroplast] + 0.0025454 prot_P56782 [chloroplast] + 0.00239724 prot_P56790 [chloroplast] + 0.00163125 prot_P60129 [chloroplast] + 0.00139477 prot_P61839 [chloroplast] + 0.00161446 prot_P62095 [chloroplast] + 0.00152104 prot_P62100 [chloroplast] + 0.00138054 prot_P62109 [chloroplast] + 0.00172321 prot_P62113 [chloroplast] -> O2, oxygen [chloroplast] + 4 H+, proton [thylakoidLumen] + 2 Plastoquinol-9 [chloroplast]
   Genes: ATTaz_0_CG10190 and ATTaz_0_CG10310 and ATTaz_0_CG10360 and ATTaz_0_CG10560 and ATTaz_0_CG10710 and ATTaz_0_1G42060 and ATTaz_0_1G59500 and ATTaz_0_1G70150 and ATTaz_0_2G13910 and ATTaz_0_2G29660 and ATTaz_0_2G29860 and ATTaz_0_3G30370 and ATTaz_0_4G28460 and ATTaz_0_5G64940 and AtCg00070 and AtCg00080 and AtCg00220 and AtCg00300 and AtCg00550 and AtCg00560 and AtCg00570 and AtCg00580 and AtCg00690 and AtCg00700

576. photosystem II, EC 1.10.3.9
   2 H2O, water [chloroplast] + 4 H+, proton [chloroplast] + 4 Photon [chloroplast] + 2 Plastoquinone-9 [chloroplast] + 0.00847227 prot_G00279 [chloroplast] + 0.0043989 prot_G00287 [chloroplast] + 0.00585607 prot_G00307 [chloroplast] + 0.00411388 prot_G00566 [chloroplast] + 0.00354605 prot_G00567 [chloroplast] + 0.00863284 prot_G00585 [chloroplast] + 0.00334461 prot_G00915 [chloroplast] + 0.00721216 prot_G01119 [chloroplast] + 0.0106272 prot_G01304 [chloroplast] + 0.0170967 prot_G01589 [chloroplast] + 0.00340117 prot_G01626 [chloroplast] + 0.00884852 prot_G01678 [chloroplast] + 0.0118793 prot_G01703 [chloroplast] + 0.0266649 prot_G01705 [chloroplast] + 0.00342562 prot_P56779 [chloroplast] + 0.00150243 prot_P56781 [chloroplast] + 0.0025454 prot_P56782 [chloroplast] + 0.00239724 prot_P56790 [chloroplast] + 0.00163125 prot_P60129 [chloroplast] + 0.00139477 prot_P61839 [chloroplast] + 0.00161446 prot_P62095 [chloroplast] + 0.00152104 prot_P62100 [chloroplast] + 0.00138054 prot_P62109 [chloroplast] + 0.00172321 prot_P62113 [chloroplast] -> O2, oxygen [chloroplast] + 4 H+, proton [thylakoidLumen] + 2 Plastoquinol-9 [chloroplast]
   Genes: ATTaz_0_CG10110 and ATTaz_0_CG10250 and ATTaz_0_CG10360 and ATTaz_0_CG10700 and ATTaz_0_CG10710 and ATTaz_0_1G42060 and ATTaz_0_1G59500 and ATTaz_0_1G70150 and ATTaz_0_2G13910 and ATTaz_0_2G29660 and ATTaz_0_2G29860 and ATTaz_0_3G30370 and ATTaz_0_4G28460 and ATTaz_0_5G64940 and AtCg00070 and AtCg00080 and AtCg00220 and AtCg00300 and AtCg00550 and AtCg00560 and AtCg00570 and AtCg00580 and AtCg00690 and AtCg00700

577. photosystem II, EC 1.10.3.9
   2 H2O, water [chloroplast] + 4 H+, proton [chloroplast] + 4 Photon [chloroplast] + 2 Plastoquinone-9 [chloroplast] + 0.00847227 prot_G00279 [chloroplast] + 0.0043989 prot_G00287 [chloroplast] + 0.00585607 prot_G00307 [chloroplast] + 0.00411388 prot_G00566 [chloroplast] + 0.00354605 prot_G00567 [chloroplast] + 0.00863284 prot_G00585 [chloroplast] + 0.00334461 prot_G00915 [chloroplast] + 0.00721216 prot_G01119 [chloroplast] + 0.0106272 prot_G01304 [chloroplast] + 0.0170967 prot_G01589 [chloroplast] + 0.0118793 prot_G01643 [chloroplast] + 0.00340117 prot_G01683 [chloroplast] + 0.0266649 prot_G01705 [chloroplast] + 0.0114665 prot_G01724 [chloroplast] + 0.00342562 prot_P56779 [chloroplast] + 0.00150243 prot_P56781 [chloroplast] + 0.0025454 prot_P56782 [chloroplast] + 0.00239724 prot_P56790 [chloroplast] + 0.00163125 prot_P60129 [chloroplast] + 0.00139477 prot_P61839 [chloroplast] + 0.00161446 prot_P62095 [chloroplast] + 0.00152104 prot_P62100 [chloroplast] + 0.00138054 prot_P62109 [chloroplast] + 0.00172321 prot_P62113 [chloroplast] -> O2, oxygen [chloroplast] + 4 H+, proton [thylakoidLumen] + 2 Plastoquinol-9 [chloroplast]
   Genes: ATTaz_0_CG10310 and ATTaz_0_CG10360 and ATTaz_0_CG10700 and ATTaz_0_CG11000 and ATTaz_0_CG11200 and ATTaz_0_1G42060 and ATTaz_0_1G59500 and ATTaz_0_1G70150 and ATTaz_0_2G13910 and ATTaz_0_2G29660 and ATTaz_0_2G29860 and ATTaz_0_3G30370 and ATTaz_0_4G28460 and ATTaz_0_5G64940 and AtCg00070 and AtCg00080 and AtCg00220 and AtCg00300 and AtCg00550 and AtCg00560 and AtCg00570 and AtCg00580 and AtCg00690 and AtCg00700

578. photosystem II, EC 1.10.3.9
   2 H2O, water [chloroplast] + 4 H+, proton [chloroplast] + 4 Photon [chloroplast] + 2 Plastoquinone-9 [chloroplast] + 0.00847227 prot_G00279 [chloroplast] + 0.0043989 prot_G00287 [chloroplast] + 0.00585607 prot_G00307 [chloroplast] + 0.00411388 prot_G00566 [chloroplast] + 0.00354605 prot_G00567 [chloroplast] + 0.00863284 prot_G00585 [chloroplast] + 0.00334461 prot_G00915 [chloroplast] + 0.00721216 prot_G01119 [chloroplast] + 0.0106272 prot_G01304 [chloroplast] + 0.0170967 prot_G01589 [chloroplast] + 0.00340117 prot_G01626 [chloroplast] + 0.0118793 prot_G01641 [chloroplast] + 0.0266649 prot_G01705 [chloroplast] + 0.0114665 prot_G01724 [chloroplast] + 0.00342562 prot_P56779 [chloroplast] + 0.00150243 prot_P56781 [chloroplast] + 0.0025454 prot_P56782 [chloroplast] + 0.00239724 prot_P56790 [chloroplast] + 0.00163125 prot_P60129 [chloroplast] + 0.00139477 prot_P61839 [chloroplast] + 0.00161446 prot_P62095 [chloroplast] + 0.00152104 prot_P62100 [chloroplast] + 0.00138054 prot_P62109 [chloroplast] + 0.00172321 prot_P62113 [chloroplast] -> O2, oxygen [chloroplast] + 4 H+, proton [thylakoidLumen] + 2 Plastoquinol-9 [chloroplast]
   Genes: ATTaz_0_CG10050 and ATTaz_0_CG10310 and ATTaz_0_CG10360 and ATTaz_0_CG10700 and ATTaz_0_CG10710 and ATTaz_0_1G42060 and ATTaz_0_1G59500 and ATTaz_0_1G70150 and ATTaz_0_2G13910 and ATTaz_0_2G29660 and ATTaz_0_2G29860 and ATTaz_0_3G30370 and ATTaz_0_4G28460 and ATTaz_0_5G64940 and AtCg00070 and AtCg00080 and AtCg00220 and AtCg00300 and AtCg00550 and AtCg00560 and AtCg00570 and AtCg00580 and AtCg00690 and AtCg00700

579. photosystem II, EC 1.10.3.9
   2 H2O, water [chloroplast] + 4 H+, proton [chloroplast] + 4 Photon [chloroplast] + 2 Plastoquinone-9 [chloroplast] + 0.00847227 prot_G00279 [chloroplast] + 0.0043989 prot_G00287 [chloroplast] + 0.00585607 prot_G00307 [chloroplast] + 0.00411388 prot_G00566 [chloroplast] + 0.00354605 prot_G00567 [chloroplast] + 0.00863284 prot_G00585 [chloroplast] + 0.00334461 prot_G00915 [chloroplast] + 0.00721216 prot_G01119 [chloroplast] + 0.0106272 prot_G01304 [chloroplast] + 0.0170967 prot_G01604 [chloroplast] + 0.00340117 prot_G01624 [chloroplast] + 0.0118793 prot_G01641 [chloroplast] + 0.00884852 prot_G01678 [chloroplast] + 0.0266649 prot_G01705 [chloroplast] + 0.00342562 prot_P56779 [chloroplast] + 0.00150243 prot_P56781 [chloroplast] + 0.0025454 prot_P56782 [chloroplast] + 0.00239724 prot_P56790 [chloroplast] + 0.00163125 prot_P60129 [chloroplast] + 0.00139477 prot_P61839 [chloroplast] + 0.00161446 prot_P62095 [chloroplast] + 0.00152104 prot_P62100 [chloroplast] + 0.00138054 prot_P62109 [chloroplast] + 0.00172321 prot_P62113 [chloroplast] -> O2, oxygen [chloroplast] + 4 H+, proton [thylakoidLumen] + 2 Plastoquinol-9 [chloroplast]
   Genes: ATTaz_0_CG10050 and ATTaz_0_CG10250 and ATTaz_0_CG10360 and ATTaz_0_CG10570 and ATTaz_0_CG10850 and ATTaz_0_1G42060 and ATTaz_0_1G59500 and ATTaz_0_1G70150 and ATTaz_0_2G13910 and ATTaz_0_2G29660 and ATTaz_0_2G29860 and ATTaz_0_3G30370 and ATTaz_0_4G28460 and ATTaz_0_5G64940 and AtCg00070 and AtCg00080 and AtCg00220 and AtCg00300 and AtCg00550 and AtCg00560 and AtCg00570 and AtCg00580 and AtCg00690 and AtCg00700

580. photosystem II, EC 1.10.3.9
   2 H2O, water [chloroplast] + 4 H+, proton [chloroplast] + 4 Photon [chloroplast] + 2 Plastoquinone-9 [chloroplast] + 0.00847227 prot_G00279 [chloroplast] + 0.0043989 prot_G00287 [chloroplast] + 0.00585607 prot_G00307 [chloroplast] + 0.00411388 prot_G00566 [chloroplast] + 0.00354605 prot_G00567 [chloroplast] + 0.00863284 prot_G00585 [chloroplast] + 0.00334461 prot_G00915 [chloroplast] + 0.00721216 prot_G01119 [chloroplast] + 0.0106272 prot_G01304 [chloroplast] + 0.0170967 prot_G01597 [chloroplast] + 0.0118793 prot_G01641 [chloroplast] + 0.00340117 prot_G01676 [chloroplast] + 0.00884852 prot_G01678 [chloroplast] + 0.0266649 prot_G01705 [chloroplast] + 0.00342562 prot_P56779 [chloroplast] + 0.00150243 prot_P56781 [chloroplast] + 0.0025454 prot_P56782 [chloroplast] + 0.00239724 prot_P56790 [chloroplast] + 0.00163125 prot_P60129 [chloroplast] + 0.00139477 prot_P61839 [chloroplast] + 0.00161446 prot_P62095 [chloroplast] + 0.00152104 prot_P62100 [chloroplast] + 0.00138054 prot_P62109 [chloroplast] + 0.00172321 prot_P62113 [chloroplast] -> O2, oxygen [chloroplast] + 4 H+, proton [thylakoidLumen] + 2 Plastoquinol-9 [chloroplast]
   Genes: ATTaz_0_CG10050 and ATTaz_0_CG10250 and ATTaz_0_CG10360 and ATTaz_0_CG10560 and ATTaz_0_CG10860 and ATTaz_0_1G42060 and ATTaz_0_1G59500 and ATTaz_0_1G70150 and ATTaz_0_2G13910 and ATTaz_0_2G29660 and ATTaz_0_2G29860 and ATTaz_0_3G30370 and ATTaz_0_4G28460 and ATTaz_0_5G64940 and AtCg00070 and AtCg00080 and AtCg00220 and AtCg00300 and AtCg00550 and AtCg00560 and AtCg00570 and AtCg00580 and AtCg00690 and AtCg00700